ARG transport in Acinetobacter baumannii strain 470.3355
Subsystem of iCN718 strain model 470.3355, a genome-scale metabolic model of Acinetobacter baumannii strain 470.3355. It holds 3 reactions and 1 gene.

- L-Arginine [extracellular space] + H+ [extracellular space] -> L-Arginine [cytosol] + H+ [cytosol]. L arganine reversible transport via proton symport, no gene assigned.
- L-Arginine [extracellular space] + ATP C10H12N5O13P3 [cytosol] + H2O [cytosol] -> ADP C10H12N5O10P2 [cytosol] + L-Arginine [cytosol] + H+ [cytosol] + Phosphate [cytosol]. L-arginine transport via ABC system (EC 3.6.3.21), no gene assigned.
- L-Arginine [extracellular space] + Ornithine [cytosol] -> L-Arginine [cytosol] + Ornithine [extracellular space]. Arginine/ornithine antiporter, encoded by ABAYE2872.